Nicotinate and nicotinamide metabolism in Streptococcus pasteurianus (strain ATCC 43144 / JCM 5346 / CDC 1723-81)
Subsystem of Path2Models BMID000000141323, a genome-scale metabolic model of Streptococcus pasteurianus (strain ATCC 43144 / JCM 5346 / CDC 1723-81). It holds 18 reactions and 16 genes.
The model assigns no subsystems; reactions are grouped by the KEGG pathway of their KEGG reaction, so a group may be only a fragment of its pathway. Arrows are two-way because the pipeline did not curate directions.

- H(+) + hydrogen peroxide + Iminoaspartate ⇌ dioxygen + L-aspartate(1-) in the intracellular. L-aspartate:oxygen oxidoreductase (EC 1.4.3.16), encoded by SGPB_1768 or MetaCyc_GJYA_1838_MONOMER.
- H(+) + H(+) + Iminoaspartate + NADPH ⇌ L-aspartate(1-) + NADP(+) in the intracellular. L-aspartate:NADP+ oxidoreductase (deaminating) (EC 1.4.1.21), encoded by SGPB_1768.
- H(+) + H(+) + NADH(2-) + Iminoaspartate ⇌ L-aspartate(1-) + NAD(+) in the intracellular. L-aspartate:NAD+ oxidoreductase (deaminating) (EC 1.4.1.21), encoded by SGPB_1768.
- H(+) + ATP + beta-nicotinamide D-ribonucleotide ⇌ diphosphate(3-) + NAD(+) in the intracellular. ATP:nicotinamide-nucleotide adenylyltransferase (EC 2.7.7.1, 2.7.7.18), encoded by SGPB_1694.
- H(+) + NADP(+) + ADP ⇌ ATP + NAD(+) in the intracellular. ATP:NAD+ 2'-phosphotransferase (EC 2.7.1.23), encoded by SGPB_0877 or MetaCyc_GJYA_944_MONOMER.
- NADPH + NAD(+) ⇌ NADH(2-) + NADP(+) in the intracellular. NADPH:NAD+ oxidoreductase (EC 1.6.1.1, 1.6.1.2), encoded by SGPB_0877.
- H2O + NADP(+) ⇌ NAD(+) + phosphate in the intracellular. NADP+ 2'-phosphohydrolase (EC 3.1.3.-), no gene assigned.
- H2O + ATP + deamido-NAD(2-) + L-glutamine zwitterion ⇌ H(+) + diphosphate(3-) + AMP + NAD(+) + L-glutamate in the intracellular. Deamido-NAD+:L-glutamine amido-ligase (AMP-forming) (EC 6.3.1.5, 6.3.5.1), no gene assigned.
- H2O + NAD(+) ⇌ 2 H(+) + AMP + beta-nicotinamide D-ribonucleotide in the intracellular. NAD+ phosphohydrolase (EC 3.6.1.22, 3.6.1.9, 6.5.1.2), no gene assigned.
- H2O + beta-nicotinamide D-ribonucleotide ⇌ beta-nicotinamide D-riboside + phosphate in the intracellular. Nicotinamide ribonucleotide phosphohydrolase (EC 3.1.3.5), encoded by MetaCyc_GJYA_504_MONOMER.
- H(+) + nicotinamide + alpha-D-ribose 1-phosphate(2-) ⇌ beta-nicotinamide D-riboside + phosphate in the intracellular. N-Ribosylnicotinamide:orthophosphate ribosyltransferase (EC 2.4.2.1), encoded by SGPB_0803 or SGPB_0806.
- H(+) + diphosphate(3-) + AMP + NAD(+) ⇌ NH4(+) + ATP + deamido-NAD(2-) in the intracellular. deamido-NAD+:ammonia ligase (AMP-forming) (EC 6.3.1.5, 6.3.5.1), no gene assigned.
- H(+) + nicotinate beta-D-ribonucleotide + ATP ⇌ diphosphate(3-) + deamido-NAD(2-) in the intracellular. ATP:nicotinamide-nucleotide adenylyltransferase (EC 2.7.7.1, 2.7.7.18), encoded by SGPB_1694 or MetaCyc_GJYA_1764_MONOMER.
- 2 H(+) + 5-phosphoribosyl diphosphate + quinolinate(2-) ⇌ diphosphate(3-) + CO(2) + nicotinate beta-D-ribonucleotide in the intracellular. Nicotinate-nucleotide:pyrophosphate phosphoribosyltransferase (carboxylating) (EC 2.4.2.19), encoded by SGPB_1767 or MetaCyc_GJYA_1837_MONOMER.
- H(+) + nicotinate + 5-phosphoribosyl diphosphate ⇌ diphosphate(3-) + nicotinate beta-D-ribonucleotide in the intracellular. Nicotinate D-ribonucleotide:diphosphate phosphoribosyltransferase (EC 2.4.2.11), encoded by SGPB_0376 or MetaCyc_GJYA_427_MONOMER.
- H2O + nicotinamide ⇌ NH4(+) + nicotinate in the intracellular. Nicotinamide amidohydrolase (EC 3.5.1.19), encoded by MetaCyc_GJYA_1775_MONOMER.
- H(+) + nicotinate + alpha-D-ribose 1-phosphate(2-) ⇌ beta-D-ribosylnicotinate + phosphate in the intracellular. Nicotinate D-ribonucleoside:orthophosphate ribosyltransferase (EC 2.4.2.1), encoded by SGPB_0803 or SGPB_0806.
- Iminoaspartate + glycerone phosphate ⇌ 2 H2O + quinolinate(2-) + phosphate in the intracellular. glycerone phosphate:iminosuccinate alkyltransferase (cyclizing) (EC 2.5.1.72), encoded by SGPB_1769 or MetaCyc_GJYA_1839_MONOMER.

Genes: SGPB_1768, MetaCyc_GJYA_1838_MONOMER, SGPB_1769, MetaCyc_GJYA_1839_MONOMER, SGPB_1767, MetaCyc_GJYA_1837_MONOMER, SGPB_0803, SGPB_0806, SGPB_1694, MetaCyc_GJYA_1764_MONOMER, SGPB_0376, MetaCyc_GJYA_427_MONOMER, SGPB_0877, MetaCyc_GJYA_944_MONOMER, MetaCyc_GJYA_1775_MONOMER, MetaCyc_GJYA_504_MONOMER